Pyrimidine metabolism - Massilia sp. NR 4-1
KEGG pathway mnr00240
Organism: Massilia sp. NR 4-1 (Prokaryotes > Bacteria > Betaproteobacteria > Massilia)
Projected from a reference pathway through KEGG orthologs, so not all of it need apply to this organism.
Class: Metabolism > Nucleotide metabolism

## Pyrimidine degradation, uracil => beta-alanine, thymine => 3-aminoisobutanoate (module M00046, complete in this genome)
1. Uracil <=> 5,6-Dihydrouracil. 5,6-Dihydrouracil + NAD+ <=> Uracil + NADH + H+ (R00977, EC 1.3.1.1). Catalysed by dihydropyrimidine dehydrogenase (NAD+) subunit PreT: ACZ75_13650; dihydropyrimidine dehydrogenase (NAD+) subunit PreA: ACZ75_13645.
2. 5,6-Dihydrouracil <=> 3-Ureidopropionate. 5,6-Dihydrouracil + H2O <=> 3-Ureidopropionate (R02269, EC 3.5.2.2). Catalysed by dihydropyrimidinase: ACZ75_13635.
3. 3-Ureidopropionate => beta-Alanine. 3-Ureidopropionate + H2O <=> beta-Alanine + CO2 + Ammonia (R00905, EC 3.5.1.6). Catalysed by beta-ureidopropionase / N-carbamoyl-L-amino-acid hydrolase: ACZ75_13615, ACZ75_13630.
4. New starting compound: Thymine <=> (R)-5,6-Dihydrothymine. (R)-5,6-Dihydrothymine + NAD+ <=> Thymine + NADH + H+ (R11026, EC 1.3.1.1). Catalysed by dihydropyrimidine dehydrogenase (NAD+) subunit PreT: ACZ75_13650; dihydropyrimidine dehydrogenase (NAD+) subunit PreA: ACZ75_13645.
5. (R)-5,6-Dihydrothymine <=> (R)-3-Ureidoisobutyrate. (R)-5,6-Dihydrothymine + H2O <=> (R)-3-Ureidoisobutyrate (R03055, EC 3.5.2.2). Catalysed by dihydropyrimidinase: ACZ75_13635.
6. (R)-3-Ureidoisobutyrate => (R)-3-Amino-2-methylpropanoate. (R)-3-Ureidoisobutyrate + H2O <=> (R)-3-Amino-2-methylpropanoate + CO2 + Ammonia (R04666, EC 3.5.1.6). Catalysed by beta-ureidopropionase / N-carbamoyl-L-amino-acid hydrolase: ACZ75_13615, ACZ75_13630.

## Pyrimidine deoxyribonucleotide biosynthesis, UDP => dTTP (module M00938, complete in this genome)
1. UDP => dUDP. dUDP + Thioredoxin disulfide + H2O <=> Thioredoxin + UDP (R02018, EC 1.17.4.1). Catalysed by ribonucleoside-diphosphate reductase alpha chain: ACZ75_22950; ribonucleoside-diphosphate reductase beta chain: ACZ75_22955.
2. dUDP <=> dUTP. ATP + dUDP <=> ADP + dUTP (R02331, EC 2.7.4.6). Catalysed by nucleoside-diphosphate kinase: ACZ75_26730.
3. dUTP => dUMP. dUTP + H2O <=> dUMP + Diphosphate (R02100, EC 3.6.1.23). Catalysed by dUTP diphosphatase: ACZ75_24910.
4. dUMP => dTMP. dUMP + 5,10-Methylenetetrahydrofolate <=> Dihydrofolate + dTMP (R02101, EC 2.1.1.45). Catalysed by thymidylate synthase: thyA (ACZ75_07045).
5. dTMP => dTDP. ATP + dTMP <=> ADP + dTDP (R02094, EC 2.7.4.9). Catalysed by dTMP kinase: tmk (ACZ75_05050).
6. dTDP <=> dTTP. ATP + dTDP <=> ADP + dTTP (R02093, EC 2.7.4.6). Catalysed by nucleoside-diphosphate kinase: ACZ75_26730.

## Pyrimidine ribonucleotide biosynthesis, UMP => UDP/UTP,CDP/CTP (module M00052, complete in this genome)
1. UMP <=> UDP. ATP + UMP <=> ADP + UDP (R00158, EC 2.7.4.22). Catalysed by uridylate kinase: ACZ75_03540.
2. UDP <=> UTP. ATP + UDP <=> ADP + UTP (R00156, EC 2.7.4.6). Catalysed by nucleoside-diphosphate kinase: ACZ75_26730.
3. UTP => CTP. ATP + UTP + Ammonia <=> ADP + Orthophosphate + CTP (R00571, EC 6.3.4.2). Catalysed by CTP synthase: pyrG (ACZ75_25660). Alternatively: ATP + UTP + L-Glutamine + H2O <=> ADP + Orthophosphate + CTP + L-Glutamate (R00573, EC 6.3.4.2). Catalysed by CTP synthase: pyrG.
4. CTP <=> CDP. ATP + CDP <=> ADP + CTP (R00570, EC 2.7.4.6). Catalysed by nucleoside-diphosphate kinase: ACZ75_26730.

## Deoxyribonucleotide biosynthesis, ADP/GDP/CDP/UDP => dATP/dGTP/dCTP/dUTP (module M00053, complete in this genome)
1. ADP => dADP. dADP + Thioredoxin disulfide + H2O <=> Thioredoxin + ADP (R02017, EC 1.17.4.1). Catalysed by ribonucleoside-diphosphate reductase alpha chain: ACZ75_22950; ribonucleoside-diphosphate reductase beta chain: ACZ75_22955.
2. dADP => dATP. ATP + dADP <=> ADP + dATP (R01137, EC 2.7.4.6). Catalysed by nucleoside-diphosphate kinase: ACZ75_26730.
3. New starting compound: GDP => dGDP. dGDP + Thioredoxin disulfide + H2O <=> GDP + Thioredoxin (R02019, EC 1.17.4.1). Catalysed by ribonucleoside-diphosphate reductase alpha chain: ACZ75_22950; ribonucleoside-diphosphate reductase beta chain: ACZ75_22955.
4. dGDP => dGTP. ATP + dGDP <=> ADP + dGTP (R01857, EC 2.7.4.6). Catalysed by nucleoside-diphosphate kinase: ACZ75_26730.
5. New starting compound: CDP => dCDP. dCDP + Thioredoxin disulfide + H2O <=> Thioredoxin + CDP (R02024, EC 1.17.4.1). Catalysed by ribonucleoside-diphosphate reductase alpha chain: ACZ75_22950; ribonucleoside-diphosphate reductase beta chain: ACZ75_22955.
6. dCDP <=> dCTP. ATP + dCDP <=> ADP + dCTP (R02326, EC 2.7.4.6). Catalysed by nucleoside-diphosphate kinase: ACZ75_26730.
7. New starting compound: UDP => dUDP. Reaction R02018 (ACZ75_22950, ACZ75_22955), as in step 1 of module M00938.
8. dUDP <=> dUTP. Reaction R02331 (ACZ75_26730), as in step 2 of module M00938.

## De novo pyrimidine biosynthesis, glutamine (+ PRPP) => UMP (module M00051, partly present)
1. L-Glutamine => Carbamoyl phosphate. 2 ATP + L-Glutamine + HCO3- + H2O <=> 2 ADP + Orthophosphate + L-Glutamate + Carbamoyl phosphate (R00575, EC 6.3.5.5). Catalysed by carbamoyl-phosphate synthase large subunit: carB (ACZ75_07065), carB (ACZ75_09260); carbamoyl-phosphate synthase small subunit: ACZ75_07070, ACZ75_09265.
2. Carbamoyl phosphate => N-Carbamoyl-L-aspartate. Carbamoyl phosphate + L-Aspartate <=> Orthophosphate + N-Carbamoyl-L-aspartate (R01397, EC 2.1.3.2). Catalysed by aspartate carbamoyltransferase catalytic subunit: pyrB (ACZ75_23120).
3. N-Carbamoyl-L-aspartate <=> (S)-Dihydroorotate. (S)-Dihydroorotate + H2O <=> N-Carbamoyl-L-aspartate (R01993, EC 3.5.2.3). Catalysed by dihydroorotase: ACZ75_21045, ACZ75_23125.
4. (S)-Dihydroorotate <=> Orotate. (S)-Dihydroorotate + Quinone <=> Orotate + Hydroquinone (R01868, EC 1.3.5.2). Catalysed by dihydroorotate dehydrogenase: ACZ75_24850.
5. Orotate + 5-Phospho-alpha-D-ribose 1-diphosphate <=> Orotidine 5'-phosphate. Orotidine 5'-phosphate + Diphosphate <=> Orotate + 5-Phospho-alpha-D-ribose 1-diphosphate (R01870, EC 2.4.2.10). Catalysed by orotate phosphoribosyltransferase: ACZ75_15040.
6. Orotidine 5'-phosphate => UMP. Orotidine 5'-phosphate <=> UMP + CO2 (R00965, EC 4.1.1.23). Catalysed by orotidine-5'-phosphate decarboxylase: pyrF (ACZ75_12700).

## Further reactions
- 3-Oxopropanoate => 3-Hydroxypropanoate. 3-Hydroxypropanoate + NADP+ <=> 3-Oxopropanoate + NADPH + H+ (R09289, EC 1.1.1.-). Catalysed by 3-hydroxy acid dehydrogenase / malonic semialdehyde reductase: ACZ75_10670.
- Uracil => UMP. UMP + Diphosphate <=> Uracil + 5-Phospho-alpha-D-ribose 1-diphosphate (R00966, EC 2.4.2.9). Catalysed by uracil phosphoribosyltransferase: ACZ75_06945; pyrimidine operon attenuation protein / uracil phosphoribosyltransferase: ACZ75_23115.
- UMP => Uridine. UMP + H2O <=> Uridine + Orthophosphate (R00963, EC 3.1.3.5). Catalysed by 5'-nucleotidase: ACZ75_07395, ACZ75_13835; 5'/3'-nucleotidase: ACZ75_26700.
- Uridine => UMP. ATP + Uridine <=> ADP + UMP (R00964, EC 2.7.1.48). Catalysed by uridine kinase: ACZ75_03675.
- Uracil <=> Pseudouridine 5'-phosphate. Uracil + D-Ribose 5-phosphate <=> Pseudouridine 5'-phosphate + H2O (R01055, EC 4.2.1.70). Catalysed by pseudouridylate synthase: ACZ75_13760.
- UMP => Uracil. UMP + H2O <=> Uracil + D-Ribose 5-phosphate (R12955, EC 3.2.2.10). Catalysed by pyrimidine/purine-5'-nucleotide nucleosidase: ACZ75_07315.
- Uridine => UMP. UTP + Uridine <=> UDP + UMP (R00967). Catalysed by uridine kinase: ACZ75_03675.
- Uridine => UMP. GTP + Uridine <=> GDP + UMP (R00968, EC 2.7.1.48). Catalysed by uridine kinase: ACZ75_03675.
- Uridine => UMP. ITP + Uridine <=> IDP + UMP (R00970). Catalysed by uridine kinase: ACZ75_03675.
- Uridine => UMP. dGTP + Uridine <=> dGDP + UMP (R01880). Catalysed by uridine kinase: ACZ75_03675.
- Uridine => UMP. dTTP + Uridine <=> dTDP + UMP (R02097). Catalysed by uridine kinase: ACZ75_03675.
- Uridine => UMP. dCTP + Uridine <=> dCDP + UMP (R02327). Catalysed by uridine kinase: ACZ75_03675.
- Uridine => UMP. dUTP + Uridine <=> dUDP + UMP (R02332). Catalysed by uridine kinase: ACZ75_03675.
- dUMP => dUDP. ATP + dUMP <=> ADP + dUDP (R02098, EC 2.7.4.9). Catalysed by dTMP kinase: tmk.
- dUMP => Deoxyuridine. dUMP + H2O <=> Deoxyuridine + Orthophosphate (R02102, EC 3.1.3.5, 3.1.3.89). Catalysed by 5'-nucleotidase: ACZ75_07395, ACZ75_13835; 5'/3'-nucleotidase: ACZ75_26700; 5'-nucleotidase: ACZ75_02775.
- Deoxyuridine => dUMP. ATP + Deoxyuridine <=> ADP + dUMP (R02099, EC 2.7.1.21). Catalysed by thymidine kinase: ACZ75_07810.
- Deoxyuridine <=> Uracil. Deoxyuridine + Orthophosphate <=> Uracil + 2-Deoxy-D-ribose 1-phosphate (R02484, EC 2.4.2.4). Catalysed by thymidine phosphorylase: ACZ75_13730, ACZ75_08700.
- dTMP => Thymidine. dTMP + H2O <=> Thymidine + Orthophosphate (R01569, EC 3.1.3.5, 3.1.3.89). Catalysed by 5'-nucleotidase: ACZ75_07395, ACZ75_13835; 5'/3'-nucleotidase: ACZ75_26700; 5'-nucleotidase: ACZ75_02775.
- Thymidine => dTMP. ATP + Thymidine <=> ADP + dTMP (R01567, EC 2.7.1.21). Catalysed by thymidine kinase: ACZ75_07810.
- dTMP => Thymine. dTMP + H2O <=> Thymine + 2-Deoxy-D-ribose 1-phosphate (R12956, EC 3.2.2.10). Catalysed by pyrimidine/purine-5'-nucleotide nucleosidase: ACZ75_07315.
- Thymidine <=> Thymine + 2-Deoxy-D-ribose 1-phosphate. Thymidine + Orthophosphate <=> Thymine + 2-Deoxy-D-ribose 1-phosphate (R01570, EC 2.4.2.4). Catalysed by thymidine phosphorylase: ACZ75_13730, ACZ75_08700.
- dTTP => dTMP. dTTP + H2O <=> dTMP + Diphosphate (R11323, EC 3.6.1.-). Catalysed by nucleoside triphosphate pyrophosphatase: ACZ75_23875.
- UTP => UMP. UTP + H2O <=> UMP + Diphosphate (R00662, EC 3.6.1.-). Catalysed by nucleoside triphosphate pyrophosphatase: ACZ75_23875; UTP pyrophosphatase: ACZ75_10005.
- UTP => dUTP. UTP + Formate <=> dUTP + CO2 + H2O (R11635, EC 1.1.98.6). Catalysed by ribonucleoside-triphosphate reductase (formate): ACZ75_02330.
- CTP => CMP. CTP + H2O <=> CMP + Diphosphate (R00515, EC 3.6.1.-). Catalysed by nucleoside triphosphate pyrophosphatase: ACZ75_23875.
- CMP => Cytosine. CMP + H2O <=> Cytosine + D-Ribose 5-phosphate (R00510, EC 3.2.2.10). Catalysed by pyrimidine/purine-5'-nucleotide nucleosidase: ACZ75_07315.
- Cytosine => Uracil. Cytosine + H2O <=> Uracil + Ammonia (R00974, EC 3.5.4.1). Catalysed by cytosine/creatinine deaminase: ACZ75_24215.
- Cytidine => CMP. ATP + Cytidine <=> ADP + CMP (R00513, EC 2.7.1.48). Catalysed by uridine kinase: ACZ75_03675.
- CMP => Cytidine. CMP + H2O <=> Cytidine + Orthophosphate (R00511, EC 3.1.3.5). Catalysed by 5'-nucleotidase: ACZ75_07395, ACZ75_13835; 5'/3'-nucleotidase: ACZ75_26700.
- Cytidine => CMP. UTP + Cytidine <=> UDP + CMP (R00516). Catalysed by uridine kinase: ACZ75_03675.
- CMP <=> CDP. ATP + CMP <=> ADP + CDP (R00512, EC 2.7.4.25). Catalysed by CMP/dCMP kinase: ACZ75_12070.
- dCTP => dCMP. dCTP + H2O <=> dCMP + Diphosphate (R01668, EC 3.6.1.12). Catalysed by dCTP diphosphatase: ACZ75_15785.
- dCMP => Deoxycytidine. dCMP + H2O <=> Deoxycytidine + Orthophosphate (R01664, EC 3.1.3.5, 3.1.3.89). Catalysed by 5'-nucleotidase: ACZ75_07395, ACZ75_13835; 5'/3'-nucleotidase: ACZ75_26700; 5'-nucleotidase: ACZ75_02775.
- dCMP <=> dCDP. ATP + dCMP <=> ADP + dCDP (R01665, EC 2.7.4.25). Catalysed by CMP/dCMP kinase: ACZ75_12070.
- 2'-Deoxy-5-hydroxymethylcytidine-5'-diphosphate => 2'-Deoxy-5-hydroxymethylcytidine-5'-triphosphate. 2'-Deoxy-5-hydroxymethylcytidine-5'-diphosphate + ATP <=> 2'-Deoxy-5-hydroxymethylcytidine-5'-triphosphate + ADP (R00139, EC 2.7.4.6). Catalysed by nucleoside-diphosphate kinase: ACZ75_26730.
- Deoxycytidine => Deoxyuridine. Deoxycytidine + H2O <=> Deoxyuridine + Ammonia (R02485, EC 3.5.4.5). Catalysed by cytidine deaminase: ACZ75_13725.
- dCTP => dUTP. dCTP + H2O <=> dUTP + Ammonia (R02325, EC 3.5.4.13). Catalysed by dCTP deaminase: dcd (ACZ75_07170).
- Cytidine => CMP. GTP + Cytidine <=> GDP + CMP (R00517, EC 2.7.1.48). Catalysed by uridine kinase: ACZ75_03675.
- Cytidine => CMP. dATP + Cytidine <=> dADP + CMP (R01548). Catalysed by uridine kinase: ACZ75_03675.
- Cytidine => Uridine. Cytidine + H2O <=> Uridine + Ammonia (R01878, EC 3.5.4.5). Catalysed by cytidine deaminase: ACZ75_13725.
- Cytidine => CMP. dGTP + Cytidine <=> dGDP + CMP (R02091). Catalysed by uridine kinase: ACZ75_03675.
- Cytidine => CMP. dCTP + Cytidine <=> dCDP + CMP (R02371). Catalysed by uridine kinase: ACZ75_03675.
- Cytidine => CMP. dUTP + Cytidine <=> dUDP + CMP (R02372). Catalysed by uridine kinase: ACZ75_03675.
- CTP => dCTP. CTP + Formate <=> dCTP + CO2 + H2O (R11636, EC 1.1.98.6). Catalysed by ribonucleoside-triphosphate reductase (formate): ACZ75_02330.
- 5-Methylcytosine => Thymine. 5-Methylcytosine + H2O <=> Thymine + Ammonia (R01411, EC 3.5.4.1). Catalysed by cytosine/creatinine deaminase: ACZ75_24215.
- 2',3'-Cyclic UMP => 3'-UMP. 2',3'-Cyclic UMP + H2O <=> 3'-UMP (R03538, EC 3.1.4.16). Catalysed by 2',3'-cyclic-nucleotide 2'-phosphodiesterase / 3'-nucleotidase: ACZ75_25610, ACZ75_07275.
- 3'-UMP => Uridine. 3'-UMP + H2O <=> Uridine + Orthophosphate (R01877, EC 3.1.3.6). Catalysed by 2',3'-cyclic-nucleotide 2'-phosphodiesterase / 3'-nucleotidase: ACZ75_25610, ACZ75_07275; 5'/3'-nucleotidase: ACZ75_26700.
- 2',3'-Cyclic CMP => 3'-CMP. 2',3'-Cyclic CMP + H2O <=> 3'-CMP (R03929, EC 3.1.4.16). Catalysed by 2',3'-cyclic-nucleotide 2'-phosphodiesterase / 3'-nucleotidase: ACZ75_25610, ACZ75_07275.
- 3'-CMP => Cytidine. 3'-CMP + H2O <=> Cytidine + Orthophosphate (R02370, EC 3.1.3.6). Catalysed by 2',3'-cyclic-nucleotide 2'-phosphodiesterase / 3'-nucleotidase: ACZ75_25610, ACZ75_07275; 5'/3'-nucleotidase: ACZ75_26700.

## Modules complete in this genome
- Pyrimidine degradation, uracil => beta-alanine, thymine => 3-aminoisobutanoate (M00046)
- Pyrimidine ribonucleotide biosynthesis, UMP => UDP/UTP,CDP/CTP (M00052)
- Deoxyribonucleotide biosynthesis, ADP/GDP/CDP/UDP => dATP/dGTP/dCTP/dUTP (M00053)
- Pyrimidine deoxyribonucleotide biosynthesis, UDP => dTTP (M00938)
